262209.27 (emmamglass/ProbioticsAndWomensHealth): fatty acid beta-oxidation II (peroxisome)
Organism: Janibacter melonis
3 reactions and 16 genes.
The model file names no subsystems; reactions are grouped by the subsystem or pathway that their identifiers have in BiGG, VMH, KEGG or MetaCyc, so a group may be only a fragment of its pathway.
Gene identifiers with a prefix, such as pbf:CFX0092_A0395, appear to be sequence matches in KEGG and can belong to other species.

reaction | equation | compartment | EC | gene rule | PMID
rxn35692_c: Acyl-Coa Oxidase | Myristoyl-CoA + O2 -> H2O2 + (2E)-Tetradecenoyl-CoA | cytosol | 1.3.3.6 | pbf:CFX0092_A0395 or apre:CNX65_16675 or fre:Franean1_4497 or jme:EEW87_001785 or jme:EEW87_012170 or jme:EEW87_012115 or cdo:CDOO_09020 or rop:ROP_26640 or rha:RHA1_ro02715 or rpa:RPA1710 or rha:RHA1_ro10306 or jme:EEW87_007960 | -
rxn35691_c: Acyl-Coa Oxidase | O2 + Palmitoyl-CoA -> H2O2 + (2E)-Hexadecenoyl-CoA | cytosol | 1.3.3.6 | pbf:CFX0092_A0395 or apre:CNX65_16675 or fre:Franean1_4497 or jme:EEW87_001785 or jme:EEW87_012170 or jme:EEW87_012115 or cdo:CDOO_09020 or rop:ROP_26640 or rha:RHA1_ro02715 or rpa:RPA1710 or rha:RHA1_ro10306 or jme:EEW87_007960 | -
rxn35693_c: Acyl-Coa Oxidase | Hexanoyl-CoA + O2 -> H2O2 + (2E)-Hexenoyl-CoA | cytosol | 1.3.3.6 | pbf:CFX0092_A0395 or apre:CNX65_16675 or fre:Franean1_4497 or jme:EEW87_001785 or jme:EEW87_012170 or jme:EEW87_012115 or cdo:CDOO_09020 or rop:ROP_26640 or rha:RHA1_ro02715 or pof:GS400_18330 or fnu:FN1424 or rpa:RPA1710 or rha:RHA1_ro10306 or sje:AAV35_002160 or jme:EEW87_007960 or ptb:DER53_04220 | -